pyrimidine deoxyribonucleosides degradation in an organism or community that the file does not name
Subsystem of HS (PaulineGHG/aucomana), a genome-scale metabolic model of an organism or community that the file does not name. It holds 3 reactions and 5 genes.

1. cytidine deaminase (CYTIDEAM-RXN)
   H+ + 2'-deoxycytidine + H2O => 2'-deoxyuridine + ammonium  (cytosol)
   Genes: (CP000802_1_2703) or (CP000802_1_2267)

2. uridine phosphorylase (URA-PHOSPH-RXN)
   2'-deoxyuridine + phosphate <=> 2-deoxy-α-D-ribose 1-phosphate + uracil  (cytosol)
   Genes: (CP000802_1_4055) or (CP000802_1_4576)

3. thymidine phosphorylase (THYM-PHOSPH-RXN)
   phosphate + thymidine <=> 2-deoxy-α-D-ribose 1-phosphate + thymine  (cytosol)
   Genes: CP000802_1_4615

Genes: CP000802_1_2703, CP000802_1_2267, CP000802_1_4615, CP000802_1_4055, CP000802_1_4576